One subsystem of AGORA2 Escherichia coli O91 H21 str B2F1, a genome-scale metabolic model of Escherichia coli O91 H21 str B2F1, version 2.01: 15 reactions and 17 genes.

reaction | equation | compartment | EC | gene rule | PMID
5aizc decarboxylase | 5-amino-1-(5-phospho-D-ribosyl)imidazole-4-carboxylate + H+ → 5-amino-1-(5-phospho-D-ribosyl)imidazole + CO2 | cytosol | 4.1.1.21 | (KEO_RS0120420 and KEO_RS0120425) or KEO_RS0120425 or KEO_RS0120420 | -
Adenosine Deaminase | Adenosine + H2O + H+ → Inosine + Ammonium | cytosol | 3.5.4.4 | KEO_RS0117595 | -
Purine-Nucleoside Phosphorylase (Inosine) | Inosine + phosphate ⇌ Hypoxanthine + alpha-D-Ribose 1-phosphate | cytosol | 2.4.2.1, 2.4.2.15 | KEO_RS0119640 or KEO_RS0122935 | -
Purine-Nucleoside Phosphorylase (Deoxyinosine) | Deoxyinosine + phosphate ⇌ 2-Deoxy-D-ribose 1-phosphate + Hypoxanthine | cytosol | 2.4.2.1, 2.4.2.4 | KEO_RS0119640 or KEO_RS0122935 | -
Purine-Nucleoside Phosphorylase (Deoxyadenosine) | 2-deoxyadenosine + phosphate ⇌ 2-Deoxy-D-ribose 1-phosphate + Adenine | cytosol | 2.4.2.1 | KEO_RS0119640 or KEO_RS0122935 | -
Purine-Nucleoside Phosphorylase (Deoxyguanosine) | Deoxyguanosine + phosphate ⇌ 2-Deoxy-D-ribose 1-phosphate + Guanine | cytosol | 2.4.2.1, 2.4.2.4 | KEO_RS0119640 or KEO_RS0122935 | -
Guanine Deaminase | Guanine + H2O + H+ → Ammonium + Xanthine | cytosol | 3.5.4.3 | KEO_RS0107910 | -
Xanthine phosphoribosyltransferase, reversible | Diphosphate + Xanthosine 5-phosphate ⇌ 5-Phospho-alpha-D-ribose 1-diphosphate + Xanthine | cytosol | 2.4.2.22, 2.4.2.8 | KEO_RS0118965 or KEO_RS0111040 | -
Xanthine:NAD+ Oxidoreductase | H2O + NAD+ + Xanthine → H+ + NADH + Urate | cytosol | 1.17.1.4 | KEO_RS0111090 or (KEO_RS0107825 and KEO_RS0107830 and KEO_RS0107835) | -
Purine-Nucleoside Phosphorylase (Guanosine) | Guanosine + phosphate ⇌ Guanine + alpha-D-Ribose 1-phosphate | cytosol | 2.4.2.1, 2.4.2.15 | KEO_RS0119640 or KEO_RS0122935 | -
adenosine hydrolase | Adenosine + H2O → Adenine + D-ribose | cytosol | 3.2.2.8 | KEO_RS0119420 or KEO_RS0121745 | -
allantoinase | Allantoin + H2O → allantoate + H+ | cytosol | 3.5.2.5 | KEO_RS0120475 | -
5-Nucleotidase (IMP) | H2O + IMP → Inosine + phosphate | cytosol | 3.1.3.5, 3.1.3.99 | KEO_RS0102980 | -
ureidoglycolate dehydrogenase | NAD+ + (-)-Ureidoglycolate → H+ + NADH + Oxalureate | cytosol | 1.1.1.154 | KEO_RS0120450 | -
(S)-urdglyc[c]:nad[c]P+ oxidoreductase | NADP+ + (-)-Ureidoglycolate ⇌ H+ + NADPH + Oxalureate | cytosol | 1.1.1.154 | KEO_RS0120450 | -

Genes: KEO_RS0120420, KEO_RS0120425, KEO_RS0117595, KEO_RS0119420, KEO_RS0121745, KEO_RS0120475, KEO_RS0107910, KEO_RS0102980, KEO_RS0119640, KEO_RS0122935, KEO_RS0120450, KEO_RS0118965, KEO_RS0111040, KEO_RS0111090, KEO_RS0107825, KEO_RS0107830, KEO_RS0107835

Subsystem: Purine catabolism